Nitrogen metabolism in an organism or community that the file does not name
Subsystem of SRR9206427.asm1 (Gibbons-Lab/2021_microbiome_course_data), a genome-scale metabolic model of an organism or community that the file does not name. It holds 12 reactions and 10 genes.
The model file names no subsystems; reactions are grouped by the subsystem or pathway that their identifiers have in BiGG, VMH, KEGG or MetaCyc, so a group may be only a fragment of its pathway.

1. Agmatine deaminase (AGMDA), EC 3.5.3.12
   Agmatine + H2O → N-Carbamoylputrescine + Ammonium  (cytosol)
   Genes: k141_334_140
   Rhea 18037, 18038; KEGG R01416; MetaNetX MNXR95529

2. N-carbamoylputrescine amidohydrolase (CBPAH)
   N-Carbamoylputrescine + 2 H2O + H+ → Bicarbonate + Ammonium + Putrescine  (cytosol)
   Genes: k141_334_139
   MetaNetX MNXR96483

3. Allantoinase (ALLTN), EC 3.5.2.5
   Allantoin + H2O → Allantoate + H+  (cytosol)
   Genes: k141_216_126
   Rhea 30819, 30820; MetaNetX MNXR95769

4. Glycine cleavage system, cytosol (GLYCL_2), EC 1.4.4.2, 1.8.1.4, 2.1.2.10
   CO2 + 5,10-Methylenetetrahydrofolate + NADH + Ammonium → Glycine + NAD+ + 5,6,7,8-Tetrahydrofolate  (cytosol)
   Genes: k141_179_184
   Rhea 27758, 27759; KEGG R01221; MetaNetX MNXR100330

5. NADH:flavorubredoxin oxidoreductase (NHFRBO), EC 1.7.1.14
   H+ + NADH + 2 Nitric oxide → H2O + Nitrous oxide + NAD+  (cytosol)
   Genes: k141_479_109
   Rhea 29607, 29608; KEGG R02492; MetaNetX MNXR101954

6. Nitrous oxide reductase (nadh) (N2OR), EC 1.7.99.6
   H+ + Nitrous oxide + NADH → H2O + Nitrogen + NAD+  (cytosol)
   Genes: k141_302_150
   MetaNetX MNXR101796

7. Nitrite Reductase (NADPH) (NTRIR2y), EC 1.7.1.4
   5 H+ + 3 NADPH + Nitrite → 2 H2O + 3 NADP+ + Ammonium  (cytosol)
   Genes: k141_266_2
   Rhea 24632, 24633; KEGG R00789; MetaNetX MNXR102063

8. Nitrite Reductase (Ubiquinole-8, periplasm) (NTRIR3pp)
   2 H+ [periplasm] + Nitrite [periplasm] + 3 Ubiquinol-8 [cytosol] → 2 H2O [periplasm] + Ammonium [periplasm] + 3 Ubiquinone-8 [cytosol]
   Genes: k141_128_56
   Rhea 29155, 29156; MetaNetX MNXR102064

9. Nitrite Reductase (Menaquinole-8, periplasm) (NTRIR4pp)
   2 H+ [periplasm] + 3 Menaquinol 8 [cytosol] + Nitrite [periplasm] → 2 H2O [periplasm] + 3 Menaquinone 8 [cytosol] + Ammonium [periplasm]
   Genes: k141_128_56
   Rhea 29163, 29164; MetaNetX MNXR102065

10. Ureidoglycolate hydrolase (UGLYCH), EC 3.5.1.116, 3.5.3.19
   H2O + 2 H+ + (-)-Ureidoglycolate → CO2 + Glyoxylate + 2 Ammonium  (cytosol)
   Rhea 19809, 19810; KEGG R00469; MetaNetX MNXR105091

11. Glutamate dehydrogenase (NAD) (GDH1), EC 1.4.1.2, 1.4.1.3, 1.4.1.4
   L-Glutamate + H2O + NAD+ ⇌ 2-Oxoglutarate + 2 H+ + NADH + Ammonia  (cytosol)
   Genes: k141_177_93
   Rhea 15133, 15134; KEGG R00243; MetaNetX MNXR100085

12. L-glutamate ferredoxin oxidoreductase (GLMS_syn), EC 1.4.7.1
   2-Oxoglutarate + 2 Reduced ferredoxin + L-Glutamine + 2 H+ → 2 Oxidized ferredoxin + 2 L-Glutamate  (cytosol)
   Genes: k141_156_9
   KEGG R00021; MetaNetX MNXR100245